# Cardiolipin Biosynthesis CL(i-15:0/i-16:0/i-22:0/i-22:0) (PW545998)

Organism: Mus musculus
Category: Metabolic
Propagated by homology from PW466440

## Summary
Cardiolipin (CL) is an important component of the inner mitochondrial membrane where it constitutes about 20% of the total lipid composition. It is essential for the optimal function of numerous enzymes that are involved in mitochondrial energy metabolism (Wikipedia). Cardiolipin biosynthesis occurs mainly in the mitochondria, but there also exists an alternative synthesis route for CDP-diacylglycerol that takes place in the endoplasmic reticulum. This second route may supplement this pathway. All membrane-localized enzymes are coloured dark green in the image. First, dihydroxyacetone phosphate (or glycerone phosphate) from glycolysis is used by the cytosolic enzyme glycerol-3-phosphate dehydrogenase [NAD(+)] to synthesize sn-glycerol 3-phosphate. Second, the mitochondrial outer membrane enzyme glycerol-3-phosphate acyltransferase esterifies an acyl-group to the sn-1 position of sn-glycerol 3-phosphate to form 1-acyl-sn-glycerol 3-phosphate (lysophosphatidic acid or LPA). Third, the enzyme 1-acyl-sn-glycerol-3-phosphate acyltransferase converts LPA into phosphatidic acid (PA or 1,2-diacyl-sn-glycerol 3-phosphate) by esterifying an acyl-group to the sn-2 position of the glycerol backbone. PA is then transferred to the inner mitochondrial membrane to continue cardiolipin synthesis. Fourth, magnesium-dependent phosphatidate cytidylyltransferase catalyzes the conversion of PA into CDP-diacylglycerol. Fifth, CDP-diacylglycerol--glycerol-3-phosphate 3-phosphatidyltransferase synthesizes phosphatidylglycerophosphate (PGP). Sixth, phosphatidylglycerophosphatase and protein-tyrosine phosphatase dephosphorylates PGP to form phosphatidylglycerol (PG). Last, cardiolipin synthase catalyzes the synthesis of cardiolipin by transferring a phosphatidyl group from a second CDP-diacylglycerol to PG. It requires a divalent metal cation cofactor.

## Reactions among these elements
1. Dihydroxyacetone phosphate + NADH => Glycerol 3-phosphate + NAD; enzyme: Glycerol-3-phosphate dehydrogenase [NAD(+)], cytoplasmic (Gpd1)
2. Isopentadecanoyl-CoA + Glycerol 3-phosphate => Coenzyme A + LysoPA(i-15:0/0:0); enzyme: Glycerol-3-phosphate acyltransferase

## Proteins
Glycerol-3-phosphate dehydrogenase [NAD(+)], cytoplasmic (Gpd1, P13707); Glycerol-3-phosphate dehydrogenase [NAD(+)], cytoplasmic (Gpd1, Q5DTS5); 1-Acyl-sn-glycerol-3-phosphate acyltransferase epsilon (Agpat5, Q9D1E8); 1-acyl-sn-glycerol-3-phosphate acyltransferase epsilon (Agpat5, Q8CGN6); Phosphatidate cytidylyltransferase 2 (Cds2, Q99L43); Phosphatidate cytidylyltransferase 2 (Cds2, Q6NSU1); CDP-diacylglycerol--glycerol-3-phosphate 3-phosphatidyltransferase, mitochondrial (Pgs1, Q8BHF7); CDP-diacylglycerol--glycerol-3-phosphate 3-phosphatidyltransferase, mitochondrial (Pgs1, Q8R4R7); Phosphatidylglycerophosphatase and protein-tyrosine phosphatase 1 (Ptpmt1, Q66GT5); Phosphatidylglycerophosphatase and protein-tyrosine phosphatase 1 (Ptpmt1, Q9D622); Glycerol-3-phosphate acyltransferase; Cardiolipin synthase

## Genes in the diagram
Gpam, Crls1

## Metabolites
CDP-DG(i-15:0/i-16:0); CDP-DG(i-22:0/i-22:0); Coenzyme A; Cytidine monophosphate; Cytidine triphosphate; Dihydroxyacetone phosphate; Glycerol 3-phosphate; Hydrogen Ion; Isohexadecanoyl-CoA; Isopentadecanoyl-CoA; LysoPA(i-15:0/0:0); NAD; NADH; PG(16:0/16:0); Phosphate; Pyrophosphate; Water